IGPS (BioSystemsUM/BioISO): Glutamate Metabolism
Organism: Escherichia coli str. K-12 substr. MG1655
6 reactions and 11 genes.

- L-Glutamine + H2O => L-Glutamate + Ammonium in the periplasm. glutaminase (EC 3.5.1.2), encoded by ansB [b2957].
- ATP + L-Glutamate + Ammonium => ADP + L-Glutamine + H+ + Phosphate in the cytoplasm. glutamine synthetase (EC 6.3.1.2), encoded by glnA [b3870] or puuA [b1297].
- L-Glutamine + H2O => L-Glutamate + Ammonium in the cytoplasm. glutaminase (EC 3.5.1.2), encoded by pabB [b1812] or glsA [b0485] or glsB [b1524].
- L-Glutamate + H+ => 4-Aminobutanoate + CO2 in the cytoplasm. Glutamate Decarboxylase (EC 4.1.1.15), encoded by gadA [b3517] or gadB [b1493].
- L-Glutamate + H2O + NADP+ <=> 2-Oxoglutarate + H+ + NADPH + Ammonium in the cytoplasm. glutamate dehydrogenase (NADP) (EC 1.4.1.4), encoded by gdhA [b1761].
- 2-Oxoglutarate + L-Glutamine + H+ + NADPH => 2 L-Glutamate + NADP+ in the cytoplasm. glutamate synthase (NADPH) (EC 1.4.1.13), encoded by gltB [b3212] and gltD [b3213].